One subsystem of 1719.86 (emmamglass/Bacterial_Pathogens_GENRE_Database), a genome-scale metabolic model of Corynebacterium pseudotuberculosis: 7 reactions and 7 genes.
The model file names no subsystems; reactions are grouped by the subsystem or pathway that their identifiers have in BiGG, VMH, KEGG or MetaCyc, so a group may be only a fragment of its pathway.
Gene identifiers with a prefix, such as cpl:Cp3995_0177, appear to be sequence matches in KEGG and can belong to other species.

1. Hydorogen-peroxide:hydrogen-peroxide oxidoreductase, EC 1.11.1.21, 1.11.1.6
   2 3-Hydroxyanthranilate + 4 O2 => 2 O2- + Cinnavalininate + 2 H2O2 + 2 H+  (cytosol)
   Genes: cpl:Cp3995_0177 or rsa:RSal33209_0845

2. Indole Acetamide Hydrolase, EC 3.5.1.4
   Indole-3-acetamide + H2O => Indoleacetate + NH3  (cytosol)
   Genes: lagg:B0E33_10030 or cmd:B841_12100

3. Arylformamidase, EC 3.5.1.9
   N-Formylkynurenine + H2O <=> L-Kynurenine + Formate + H+  (cytosol)
   Genes: actw:F7P10_10275

4. Aryl-formylamine amidohydrolase, EC 3.5.1.9
   5-Hydroxy-N-formylkynurenine + H2O <=> 5-Hydroxykynurenine + Formate + H+  (cytosol)
   Genes: actw:F7P10_10275

5. N-Formylanthranilate amidohydrolase, EC 3.5.1.9
   Formylanthranilate + H2O <=> Formate + H+ + Anthranilate  (cytosol)
   Genes: actw:F7P10_10275

6. 2-Oxoadipate Dehydrogenase Complex, EC 1.2.4.2, 1.8.1.4, 2.3.1.61
   NAD + CoA + 2-Oxoadipate <=> NADH + CO2 + Glutaryl-CoA  (cytosol)
   Genes: cdi:DIP1002

7. 2-Aminomuconate Aminohydrolase, EC 3.5.99.5
   o-Aminomuconate + H2O => 4-Oxalocrotonate + NH3  (cytosol)
   Genes: sufl:FIL70_14010

Genes: cpl:Cp3995_0177, rsa:RSal33209_0845, lagg:B0E33_10030, cmd:B841_12100, actw:F7P10_10275, cdi:DIP1002, sufl:FIL70_14010

Subsystem: Tryptophan metabolism